One subsystem of Model Exported from COBRA Toolbox (emilpaulitz/PCM), a genome-scale metabolic model of an organism or community that the file does not name: 4 reactions and 4 genes.

- H2O, water + Cys-Gly + 0.143914 prot_Q8RX72 => Glycine + Cysteine in the chloroplast. L-cysteinylglycine dipeptidase (EC 3.4.11.1, 3.4.11.2, 3.4.11.23, 3.4.13.-), encoded by At4g30910. Imported from aragem model, gpr from Uniprot
- Adenosine 5-triphosphate + Glycine + gamma-L-Glutamyl-L-cysteine + 1.06773 prot_P46416 => Adenosine 5-diphosphate + Orthophosphate + Glutathione + 2 H+, proton in the chloroplast. gamma-L-glutamyl-L-cysteine:glycine ligase (ADP-forming) (EC 6.3.2.3), encoded by At5g27380. Imported from aragem model, gpr from Uniprot
- Adenosine 5-triphosphate + Glutamate + Cysteine + 2.04857 prot_G01052 => Adenosine 5-diphosphate + Orthophosphate + gamma-L-Glutamyl-L-cysteine in the chloroplast. L-glutamate:L-cysteine gamma-ligase (ADP-forming) (EC 6.3.2.2), encoded by ATBla_1_4G29940.
- H2O, water + Cys-Gly + 0.143954 prot_Q944P7 => Glycine + Cysteine in the chloroplast. L-cysteinylglycine dipeptidase (EC 3.4.11.1, 3.4.11.2, 3.4.11.23, 3.4.13.-), encoded by At4g30920. Imported from aragem model, gpr from Uniprot

Genes: At5g27380, ATBla_1_4G29940, At4g30910, At4g30920

Subsystem: MetaCyc:gamma-glutamyl cycle (plant pathway)